KBase model GCF_000328765.2: Glycine, serine and threonine metabolism
Organism: Tepidanaerobacter acetatoxydans Re1
20 reactions and 35 genes.
The model file names no subsystems; reactions are grouped by the subsystem or pathway that their identifiers have in BiGG, VMH, KEGG or MetaCyc, so a group may be only a fragment of its pathway.

1. ATP:L-aspartate 4-phosphotransferase, EC 2.7.2.4
   ATP + L-Aspartate <=> ADP + 4-Phospho-L-aspartate  (cytosol)
   Genes: TEPIRE1_RS09885

2. L-Aspartate-4-semialdehyde:NADP+ oxidoreductase (phosphorylating), EC 1.2.1.11
   NADPH + H+ + 4-Phospho-L-aspartate => NADP + Phosphate + L-Aspartate4-semialdehyde  (cytosol)
   Genes: TEPIRE1_RS09880 and TEPIRE1_RS09890

3. L-Homoserine:NAD+ oxidoreductase, EC 1.1.1.3
   NAD + L-Homoserine <=> NADH + H+ + L-Aspartate4-semialdehyde  (cytosol)
   Genes: TEPIRE1_RS03245 and TEPIRE1_RS04925 and TEPIRE1_RS07445

4. L-Homoserine:NADP+ oxidoreductase, EC 1.1.1.3
   NADP + L-Homoserine <=> NADPH + H+ + L-Aspartate4-semialdehyde  (cytosol)
   Genes: TEPIRE1_RS03245 and TEPIRE1_RS04925 and TEPIRE1_RS07445

5. ATP:(R)-glycerate 3-phosphotransferase, EC 2.7.1.31
   ATP + Glycerate <=> ADP + H+ + 3-Phosphoglycerate  (cytosol)
   Genes: TEPIRE1_RS10650

6. 3-Phospho-D-glycerate:NAD+ 2-oxidoreductase, EC 1.1.1.95
   NAD + 3-Phosphoglycerate <=> NADH + H+ + 3-Phosphonooxypyruvate  (cytosol)
   Genes: TEPIRE1_RS08745 and TEPIRE1_RS10670 and TEPIRE1_RS02180 and TEPIRE1_RS07135

7. 3-Phosphoserine:2-oxoglutarate aminotransferase, EC 2.6.1.52
   2-Oxoglutarate + phosphoserine <=> L-Glutamate + 3-Phosphonooxypyruvate  (cytosol)
   Genes: TEPIRE1_RS00755

8. Sarcosine:oxygen oxidoreductase (demethylating), EC 1.5.3.1
   H2O + O2 + Sarcosine => H2O2 + Glycine + Formaldehyde  (cytosol)
   Genes: TEPIRE1_RS07960 and TEPIRE1_RS02855 and TEPIRE1_RS11045

9. 5,10-Methylenetetrahydrofolate:glycine hydroxymethyltransferase, EC 2.1.2.1
   H2O + Glycine + 5-10-Methylenetetrahydrofolate <=> L-Serine + Tetrahydrofolate  (cytosol)
   Genes: TEPIRE1_RS10500

10. L-serine hydro-lyase [adding 1-C-(indol-3-yl)glycerol 3-phosphate; L-tryptophan and glyceraldehyde-3-phosphate-forming], EC 4.2.1.20
   L-Serine + Indoleglycerol phosphate => H2O + L-Tryptophan + Glyceraldehyde3-phosphate  (cytosol)
   Genes: TEPIRE1_RS08095 and TEPIRE1_RS08100

11. S-aminomethyldihydrolipoylprotein:(6S)-tetrahydrofolate aminomethyltransferase (ammonia-forming), EC 2.1.2.10
   Tetrahydrofolate + S-Aminomethyldihydrolipoylprotein => NH3 + 5-10-Methylenetetrahydrofolate + Dihydrolipolprotein  (cytosol)
   Genes: TEPIRE1_RS01735 and TEPIRE1_RS01545 and TEPIRE1_RS02800 and TEPIRE1_RS01740

12. dihydrolipoylprotein:NAD+ oxidoreductase, EC 1.8.1.4
   NAD + Dihydrolipolprotein <=> NADH + H+ + Lipoylprotein  (cytosol)
   Genes: (TEPIRE1_RS03265 and TEPIRE1_RS01540 and TEPIRE1_RS02770) or (TEPIRE1_RS01740 and TEPIRE1_RS02800 and TEPIRE1_RS01545) or (TEPIRE1_RS01545 and TEPIRE1_RS01745 and TEPIRE1_RS01740 and TEPIRE1_RS02800 and TEPIRE1_RS01750)

13. glycine:lipoylprotein oxidoreductase (decarboxylating and acceptor-aminomethylating), EC 1.4.4.2
   Glycine + H+ + Lipoylprotein => CO2 + S-Aminomethyldihydrolipoylprotein  (cytosol)
   Genes: TEPIRE1_RS01750 or TEPIRE1_RS01745

14. L-threonine acetaldehyde-lyase (glycine-forming), EC 4.1.2.5
   L-Threonine <=> Glycine + Acetaldehyde  (cytosol)
   Genes: TEPIRE1_RS07785

15. ATP:L-homoserine O-phosphotransferase, EC 2.7.1.39
   ATP + L-Homoserine <=> ADP + H+ + O-Phospho-L-homoserine  (cytosol)
   Genes: TEPIRE1_RS07435

16. O-phospho-L-homoserine phosphate-lyase (adding water;L-threonine-forming), EC 4.2.3.1, 4.2.99.2
   H2O + O-Phospho-L-homoserine => Phosphate + L-Threonine  (cytosol)
   Genes: TEPIRE1_RS07440

17. L-threonine ammonia-lyase (2-oxobutanoate-forming), EC 4.3.1.19
   L-Threonine => NH3 + 2-Oxobutyrate  (cytosol)
   Genes: TEPIRE1_RS00805 and TEPIRE1_RS09280

18. L-Threonine:NAD+ oxidoreductase, EC 1.1.1.103
   NAD + L-Threonine <=> NADH + H+ + L-2-Amino-acetoacetate  (cytosol)
   Genes: TEPIRE1_RS07760

19. O-phospho-L-serine phosphohydrolase, EC 3.1.3.3
   H2O + phosphoserine => Phosphate + L-Serine  (cytosol)
   Genes: TEPIRE1_RS00750

20. D-serine ammonia-lyase, EC 4.3.1.18
   D-Serine => NH3 + Pyruvate  (cytosol)
   Genes: TEPIRE1_RS04760